yeast_model (ImNotaGit/MTA): Transport Vacuolar
Organism: Saccharomyces cerevisiae S288C
26 reactions and 10 genes.

1. L arginine transport in via proton antiport  vacuolar
   L-Arginine [cytosol] + H [vacuole] → L-Arginine [vacuole] + H [cytosol]
   Genes: VBA2 [YBR293W]

2. L aspartate transport out via proton symport  vacuolar
   L-Aspartate [vacuole] + H [vacuole] → L-Aspartate [cytosol] + H [cytosol]
   Genes: AVT6 [YER119C]

3. CO2 vacuolar transport
   CO2 [cytosol] ⇌ CO2 [vacuole]

4. Glycogen vacuolar  transport  via autophagy
   Glycogen [cytosol] → Glycogen [vacuole]

5. Glucose transport  vacuolar
   D-Glucose [cytosol] ⇌ D-Glucose [vacuole]

6. L glutamate transport out via proton symport  vacuolar
   L-Glutamate [vacuole] + H [vacuole] → L-Glutamate [cytosol] + H [cytosol]
   Genes: AVT6 [YER119C]

7. Reduced glutathione via ABC system  vacuolar
   ATP [vacuole] + Reduced-glutathione [cytosol] + H2O [vacuole] → ADP [vacuole] + Reduced-glutathione [vacuole] + H [vacuole] + Phosphate [vacuole]
   Genes: YCF1 [YDR135C]

8. H2O transport  vacuolar
   H2O [cytosol] ⇌ H2O [vacuole]

9. L histidine transport in via proton antiport  vacuolar
   H [vacuole] + L-Histidine [cytosol] → H [cytosol] + L-Histidine [vacuole]
   Genes: VBA2 [YBR293W] or VBA1 [YMR088C] or VBA3 [YCL069W]

10. L cystine transport via proton symport  vacuolar
   L-Cystine [vacuole] + H [vacuole] → L-Cystine [cytosol] + H [cytosol]
   Genes: ERS1 [YCR075C]

11. L lysine transport in via proton antiport  vacuolar
   H [vacuole] + L-Lysine [cytosol] → H [cytosol] + L-Lysine [vacuole]
   Genes: VBA2 [YBR293W] or VBA3 [YCL069W] or VBA1 [YMR088C]

12. Phosphatidylethanolamine vacuolar transport  yeast specific
   phosphatidylethanolamine-yeast-specific [cytosol] ⇌ phosphatidylethanolamine-yeast-specific [vacuole]

13. Phosphate vacuolar transport via proton symport
   H [cytosol] + Phosphate [cytosol] ⇌ H [vacuole] + Phosphate [vacuole]

14. Phosphatidylserine vacuolar transport  yeast specific
   phosphatidylserine-yeast-specific [cytosol] ⇌ phosphatidylserine-yeast-specific [vacuole]

15. Taurcholate via ABC system  vacuolar
   ATP [vacuole] + H2O [vacuole] + taurocholic-acid [cytosol] → ADP [vacuole] + H [vacuole] + Phosphate [vacuole] + taurocholic-acid [vacuole]
   Genes: YBT1 [YLL048C]

16. Trehalose vacuolar transport via proton symport
   H [cytosol] + Trehalose [cytosol] ⇌ H [vacuole] + Trehalose [vacuole]

17. L asparagine transport in via proton antiport  vacuolar
   L-Asparagine [cytosol] + H [vacuole] → L-Asparagine [vacuole] + H [cytosol]
   Genes: AVT1 [YJR001W]

18. L asparagine transport out via proton symport  vacuolar
   L-Asparagine [vacuole] + H [vacuole] → L-Asparagine [cytosol] + H [cytosol]
   Genes: AVT3 [YKL146W] or AVT4 [YNL101W]

19. L glutamine transport in via proton antiport  vacuolar
   L-Glutamine [cytosol] + H [vacuole] → L-Glutamine [vacuole] + H [cytosol]
   Genes: AVT1 [YJR001W]

20. L glutamine transport out via proton symport  vacuolar
   L-Glutamine [vacuole] + H [vacuole] → L-Glutamine [cytosol] + H [cytosol]
   Genes: AVT3 [YKL146W] or AVT4 [YNL101W]

21. L isoleucine transport in via proton antiport  vacuolar
   H [vacuole] + L-Isoleucine [cytosol] → H [cytosol] + L-Isoleucine [vacuole]
   Genes: AVT1 [YJR001W]

22. L isoleucine transport out via proton symport  vacuolar
   H [vacuole] + L-Isoleucine [vacuole] → H [cytosol] + L-Isoleucine [cytosol]
   Genes: AVT3 [YKL146W] or AVT4 [YNL101W]

23. L leucine transport in via proton antiport  vacuolar
   H [vacuole] + L-Leucine [cytosol] → H [cytosol] + L-Leucine [vacuole]
   Genes: AVT1 [YJR001W]

24. L leucine transport out via proton symport  vacuolar
   H [vacuole] + L-Leucine [vacuole] → H [cytosol] + L-Leucine [cytosol]
   Genes: AVT4 [YNL101W] or AVT3 [YKL146W]

25. L tyrosine transport in via proton antiport  vacuolar
   H [vacuole] + L-Tyrosine [cytosol] → H [cytosol] + L-Tyrosine [vacuole]
   Genes: VBA2 [YBR293W] or AVT1 [YJR001W]

26. L tyrosine transport out via proton symport  vacuolar
   H [vacuole] + L-Tyrosine [vacuole] → H [cytosol] + L-Tyrosine [cytosol]
   Genes: AVT3 [YKL146W] or AVT4 [YNL101W]